output_orthofinder_from_UTI89 (PaulineGHG/aucomana): tRNA charging
Organism: an organism or community that the file does not name
21 reactions and 26 genes.

1. alanyl-tRNA synthetase (ALANINE--TRNA-LIGASE-RXN)
   a tRNAAla + ATP + L-alanine -> an L-alanyl-[tRNAAla] + diphosphate + AMP  (cytosol)
   Genes: ECIAI1_2788

2. arginine tRNA synthetase (ARGININE--TRNA-LIGASE-RXN)
   a tRNAArg + L-arginine + ATP -> an L-arginyl-[tRNAArg] + diphosphate + AMP  (cytosol)
   Genes: ECIAI1_1963

3. asparagine tRNA synthetase (ASPARAGINE--TRNA-LIGASE-RXN)
   tRNAAsn + ATP + L-asparagine -> an L-asparaginyl-[tRNAAsn] + diphosphate + AMP  (cytosol)
   Genes: ECIAI1_0971

4. aspartyl-tRNA synthetase (ASPARTATE--TRNA-LIGASE-RXN)
   ATP + tRNAasp + L-aspartate -> an L-aspartyl-[tRNAasp] + diphosphate + AMP  (cytosol)
   Genes: ECIAI1_1953

5. cysteinyl-tRNA synthetase (Cysteine--tRNA ligase) (CYSTEINE--TRNA-LIGASE-RXN)
   a tRNACys + ATP + L-cysteine -> an L-cysteinyl-[tRNACys] + diphosphate + AMP  (cytosol)
   Genes: ECIAI1_0528

6. glutamyl-tRNA synthetase (GLURS-RXN)
   ATP + a tRNAglu + L-glutamate -> an L-glutamyl-[tRNAGlu] + diphosphate + AMP  (cytosol)
   Genes: (ECIAI1_0142) or (ECIAI1_2463)

7. glutaminyl-tRNA synthetase (GLUTAMINE--TRNA-LIGASE-RXN)
   a tRNAGln + ATP + L-glutamine -> an L-glutaminyl-[tRNAGln] + diphosphate + AMP  (cytosol)
   Genes: ECIAI1_0658

8. glycine tRNA synthetase (GLYCINE--TRNA-LIGASE-RXN)
   a tRNAGly + glycine + ATP -> a glycyl-[tRNAGly] + diphosphate + AMP  (cytosol)
   Genes: (ECIAI1_3723) or (ECIAI1_3724)

9. histidine tRNA synthetase (HISTIDINE--TRNA-LIGASE-RXN)
   a tRNAHis + ATP + L-histidine -> an L-histidyl-[tRNAHis] + diphosphate + AMP  (cytosol)
   Genes: ECIAI1_2566

10. isoleucyl-tRNA synthetase (ISOLEUCINE--TRNA-LIGASE-RXN)
   a tRNAIle + L-isoleucine + ATP -> an L-isoleucyl-[tRNAIle] + diphosphate + AMP  (cytosol)
   Genes: ECIAI1_0027

11. leucyl-tRNA synthetase (LEUCINE--TRNA-LIGASE-RXN)
   a tRNALeu + ATP + L-leucine -> an L-leucyl-[tRNALeu] + diphosphate + AMP  (cytosol)
   Genes: ECIAI1_0626

12. lysyl-tRNA synthetase, heat inducible (LYSINE--TRNA-LIGASE-RXN)
   L-lysine + ATP + a tRNALys -> an L-lysyl-[tRNALys] + diphosphate + AMP  (cytosol)
   Genes: (ECIAI1_3009) or (ECIAI1_4362) or (ECIAI1_4392)

13. methionyl-tRNA synthetase (METHIONINE--TRNA-LIGASE-RXN)
   elongator tRNAMet + ATP + L-methionine -> an L-methionyl-[elongator tRNAMet] + diphosphate + AMP  (cytosol)
   Genes: ECIAI1_2189

14. phenylalanyl-tRNA synthetase (PHENYLALANINE--TRNA-LIGASE-RXN)
   ATP + a tRNAPhe + L-phenylalanine -> an L-phenylalanyl-[tRNAPhe] + diphosphate + AMP  (cytosol)
   Genes: (ECIAI1_1770) or (ECIAI1_1769)

15. prolyl-tRNA synthetase (PROLINE--TRNA-LIGASE-RXN)
   a tRNAPro + L-proline + ATP -> an L-prolyl-[tRNAPro] + diphosphate + AMP  (cytosol)
   Genes: ECIAI1_0196

16. methionyl-tRNA synthetase (RXN-16165)
   initiator tRNAMet + L-methionine + ATP -> an L-methionyl-[initiator tRNAMet] + diphosphate + AMP  (cytosol)
   Genes: ECIAI1_2189

17. seryl-tRNA synthetase (SERINE--TRNA-LIGASE-RXN)
   a tRNAser + L-serine + ATP -> AMP + an L-seryl-[tRNAser] + diphosphate  (cytosol)
   Genes: ECIAI1_0933

18. threonyl-tRNA synthetase (THREONINE--TRNA-LIGASE-RXN)
   a tRNAThr + L-threonine + ATP -> an L-threonyl-[tRNAThr] + diphosphate + AMP  (cytosol)
   Genes: ECIAI1_1775

19. tryptophan tRNA synthetase (TRYPTOPHAN--TRNA-LIGASE-RXN)
   a tRNATrp + ATP + L-tryptophan -> AMP + diphosphate + an L-tryptophanyl-[tRNATrp]  (cytosol)
   Genes: ECIAI1_3522

20. tyrosyl-tRNA synthetase (TYROSINE--TRNA-LIGASE-RXN)
   a tRNATyr + L-tyrosine + ATP -> an L-tyrosyl-[tRNATyr] + diphosphate + AMP  (cytosol)
   Genes: (ECIAI1_1689) or (ECIAI1_3221)

21. valyl-tRNA synthetase (VALINE--TRNA-LIGASE-RXN)
   a tRNAVal + L-valine + ATP -> an L-valyl-[tRNAVal] + diphosphate + AMP  (cytosol)
   Genes: ECIAI1_4489